A KEGG organism pathway
Organism: Rhizobium sp. 32-5/1 (Prokaryotes > Bacteria > Alphaproteobacteria > Rhizobium)
The steps and any description are KEGG's general ones. This genome's genes are matched to them by orthology.
Only part of this genome's gene assignments is listed here.

Genes:
  dnaE (P6U16_03010): DNA polymerase III subunit alpha [K02337; EC 2.7.7.7]
  dnaN (P6U16_09810): DNA polymerase III subunit beta [K02338; EC 2.7.7.7]
  rnhA (P6U16_05490): ribonuclease HI [K03469; EC 3.1.26.4]

Name of this pathway: DNA replication - Rhizobium sp. 32-5/1
KEGG pathway rhio03030
Class: Genetic Information Processing > Replication and repair

A complex network of interacting proteins and enzymes is required for DNA replication. Generally, DNA replication follows a multistep enzymatic pathway. At the DNA replication fork, a DNA helicase (DnaB or MCM complex) precedes the DNA synthetic machinery and unwinds the duplex parental DNA in cooperation with the SSB or RPA. On the leading strand, replication occurs continuously in a 5 to 3 direction, whereas on the lagging strand, DNA replication occurs discontinuously by synthesis and joining of short Okazaki fragments. In prokaryotes, the leading strand replication apparatus consists of a DNA polymerase (pol III core), a sliding clamp (beta), and a clamp loader (gamma delta complex). The DNA primase (DnaG) is needed to form RNA primers. Normally, during replication of the lagging-strand DNA template, an RNA primer is removed either by an RNase H or by the 5 to 3 exonuclease activity of DNA pol I, and the DNA ligase joins the Okazaki fragments. In eukaryotes, three DNA polymerases (alpha, delta, and epsilon) have been identified. DNA primase forms a permanent complex with DNA polymerase alpha. PCNA and RFC function as a clamp and a clamp loader. FEN 1 and RNase H1 remove the RNA from the Okazaki fragments and DNA ligase I joins the DNA.
